Rectum.out.p_ctg.gfa.seq.fa.len.circular.fa.121 (ParkinsonLab/ChickenGIT_modeling): mycolyl-arabinogalactan-peptidoglycan complex biosynthesis
Organism: an organism or community that the file does not name
3 reactions and 1 gene.

1. UDPglucose 4-epimerase (rxn00214_c0), EC 5.1.3.2
   UDP-glucose ⇌ UDP-galactose  (cytosol)
   Genes: Rectum_out_p_ctg_gfa_seq_fa_len_circular_197559_198557

2. UDP-N-acetyl-D-glucosamine 4-epimerase (rxn00295_c0), EC 5.1.3.7
   UDP-N-acetylglucosamine ⇌ UDP-N-acetyl-D-galactosamine  (cytosol)
   Genes: Rectum_out_p_ctg_gfa_seq_fa_len_circular_197559_198557

3. dTDPglucose 4-epimerase (rxn02138_c0), EC 5.1.3.2
   dTDPglucose ⇌ dTDP-galactose  (cytosol)
   Genes: Rectum_out_p_ctg_gfa_seq_fa_len_circular_197559_198557